Pathway: Phenylalanine metabolism - Cupriavidus necator H16
KEGG pathway reh00360
Organism: Cupriavidus necator H16 (Prokaryotes > Bacteria > Betaproteobacteria > Cupriavidus)
Genes are placed on KEGG's reference pathway by orthology. The organism may not use every step.
Class: Metabolism > Amino acid metabolism

Phenylacetate degradation, phenylaxetate => acetyl-CoA/succinyl-CoA (module M00878, partly present)
1. Phenylacetic acid => Phenylacetyl-CoA. ATP + Phenylacetic acid + CoA <=> AMP + Diphosphate + Phenylacetyl-CoA (R02539, EC 6.2.1.30). Catalysed by phenylacetate-CoA ligase: paaL1 (H16_A3313), paaL2 (H16_B1357).
2. Phenylacetyl-CoA => 2-(1,2-Epoxy-1,2-dihydrophenyl)acetyl-CoA. Phenylacetyl-CoA + Oxygen + NADPH + H+ <=> 2-(1,2-Epoxy-1,2-dihydrophenyl)acetyl-CoA + H2O + NADP+ (R09838, EC 1.14.13.149). Catalysed by ring-1,2-phenylacetyl-CoA epoxidase subunit PaaA: paaA1 (H16_A3520), paaA2 (H16_B1363); ring-1,2-phenylacetyl-CoA epoxidase subunit PaaB: paaB1 (H16_A3521), paaB2 (H16_B1362); ring-1,2-phenylacetyl-CoA epoxidase subunit PaaC: paaC1 (H16_A3522), paaC2 (H16_B1361); ring-1,2-phenylacetyl-CoA epoxidase subunit PaaD: paaD1 (H16_A3523), paaD2 (H16_B1360); ring-1,2-phenylacetyl-CoA epoxidase subunit PaaE: paaE1 (H16_A3524), paaE2 (H16_B1359).
3. 2-(1,2-Epoxy-1,2-dihydrophenyl)acetyl-CoA <=> 2-Oxepin-2(3H)-ylideneacetyl-CoA (R09837, EC 5.3.3.18). Catalysed by 2-(1,2-epoxy-1,2-dihydrophenyl)acetyl-CoA isomerase: h16_A0873 (H16_A0873), h16_A3311 (H16_A3311), h16_A3593 (H16_A3593).
4. 2-Oxepin-2(3H)-ylideneacetyl-CoA => 3-Oxo-5,6-dehydrosuberyl-CoA semialdehyde. Reaction R09836. No gene is listed for this step.
5. 3-Oxo-5,6-dehydrosuberyl-CoA semialdehyde => 3-Oxo-5,6-dehydrosuberyl-CoA. Reaction R09820. No gene is listed for this step.
6. 3-Oxo-5,6-dehydrosuberyl-CoA => 5-Carboxy-2-pentenoyl-CoA. 3-Oxo-5,6-dehydrosuberyl-CoA + CoA <=> 5-Carboxy-2-pentenoyl-CoA + Acetyl-CoA (R09839, EC 2.3.1.223). Catalysed by 2-(1,2-epoxy-1,2-dihydrophenyl)acetyl-CoA isomerase: h16_A0873, h16_A3311, h16_A3593.
7. 5-Carboxy-2-pentenoyl-CoA => (3S)-3-Hydroxyadipyl-CoA. 5-Carboxy-2-pentenoyl-CoA + H2O <=> (3S)-3-Hydroxyadipyl-CoA (R06942, EC 4.2.1.17). Catalysed by enoyl-CoA hydratase: H16_A1889, h16_A3307 (H16_A3307).
8. (3S)-3-Hydroxyadipyl-CoA => 3-Oxoadipyl-CoA. (3S)-3-Hydroxyadipyl-CoA + NAD+ <=> 3-Oxoadipyl-CoA + NADH + H+ (R06941, EC 1.1.1.157). Catalysed by 3-hydroxybutyryl-CoA dehydrogenase: paaH1 (H16_A0282), paaH2 (H16_A1102), h16_B1652 (H16_B1652).
9. 3-Oxoadipyl-CoA => Succinyl-CoA. Reaction R00829. No gene is listed for this step.

Trans-cinnamate degradation, trans-cinnamate => acetyl-CoA (module M00545, partly present)
1. trans-Cinnamate => cis-3-(3-Carboxyethenyl)-3,5-cyclohexadiene-1,2-diol. trans-Cinnamate + Oxygen + NADH + H+ <=> cis-3-(3-Carboxyethenyl)-3,5-cyclohexadiene-1,2-diol + NAD+ (R06783, EC 1.14.12.19). Catalysed by 3-phenylpropionate/trans-cinnamate dioxygenase ferredoxin reductase component: h16_A1630 (H16_A1630), h16_B0802 (H16_B0802); 3-phenylpropionate/trans-cinnamate dioxygenase ferredoxin component: h16_B0803 (H16_B0803), sufR (H16_B1518).
2. cis-3-(3-Carboxyethenyl)-3,5-cyclohexadiene-1,2-diol => trans-2,3-Dihydroxycinnamate. Reaction R06785. No gene is listed for this step.
3. From the substrate of step 1: trans-Cinnamate => trans-3-Hydroxycinnamate. Reaction R06781. No gene is listed for this step.
4. trans-3-Hydroxycinnamate => trans-2,3-Dihydroxycinnamate. trans-3-Hydroxycinnamate + Oxygen + NADH + H+ <=> trans-2,3-Dihydroxycinnamate + H2O + NAD+ (R06787, EC 1.14.13.127). Catalysed by 3-(3-hydroxy-phenyl)propionate hydroxylase: h16_B0971 (H16_B0971), h16_B1546 (H16_B1546), h16_B2557 (H16_B2557).
5. trans-2,3-Dihydroxycinnamate => 2-Hydroxy-6-ketononatrienedioate. Reaction R06788. No gene is listed for this step.
6. 2-Hydroxy-6-ketononatrienedioate => 2-Hydroxy-2,4-pentadienoate. Reaction R06789. No gene is listed for this step.
7. 2-Hydroxy-2,4-pentadienoate => 4-Hydroxy-2-oxopentanoate. 2-Hydroxy-2,4-pentadienoate + H2O <=> 4-Hydroxy-2-oxopentanoate (R02601, EC 4.2.1.80). Catalysed by 2-keto-4-pentenoate hydratase: mhpD3 (H16_B0884), h16_B1174 (H16_B1174).
8. 4-Hydroxy-2-oxopentanoate => Acetaldehyde. Acetaldehyde + Pyruvate <=> 4-Hydroxy-2-oxopentanoate (R00750, EC 4.1.3.39). Catalysed by 4-hydroxy 2-oxovalerate aldolase: mhpE2 (H16_A1807), mhpE1 (H16_B0552).
9. Acetaldehyde <=> Acetyl-CoA. Acetaldehyde + CoA + NAD+ <=> Acetyl-CoA + NADH + H+ (R00228, EC 1.2.1.10). Catalysed by acetaldehyde dehydrogenase: h16_A1806 (H16_A1806), mhpF (H16_B0551).

Further reactions
3-(3-Hydroxyphenyl)propanoic acid => 3-(2,3-Dihydroxyphenyl)propanoate. 3-(3-Hydroxyphenyl)propanoic acid + Oxygen + NADH + H+ <=> 3-(2,3-Dihydroxyphenyl)propanoate + H2O + NAD+ (R06786, EC 1.14.13.127). Catalysed by 3-(3-hydroxy-phenyl)propionate hydroxylase: h16_B0971, h16_B1546, h16_B2557.
Phenylpropanoate => cis-3-(Carboxy-ethyl)-3,5-cyclo-hexadiene-1,2-diol. Phenylpropanoate + Oxygen + NADH + H+ <=> cis-3-(Carboxy-ethyl)-3,5-cyclo-hexadiene-1,2-diol + NAD+ (R06782, EC 1.14.12.19). Catalysed by 3-phenylpropionate/trans-cinnamate dioxygenase ferredoxin reductase component: h16_A1630, h16_B0802; 3-phenylpropionate/trans-cinnamate dioxygenase ferredoxin component: h16_B0803, sufR.
Phenylacetyl-CoA => Phenylacetic acid. Phenylacetyl-CoA + H2O <=> Phenylacetic acid + CoA (R09840, EC 3.1.2.-). Catalysed by acyl-CoA thioesterase: paaI1 (H16_A3312).
Phenyllactate <=> Phenylpyruvate. Phenyllactate + NAD+ <=> Phenylpyruvate + NADH + H+ (R01370, EC 1.1.1.237). Catalysed by hydroxycarboxylate dehydrogenase B: h16_B0942 (H16_B0942).
Phenylpyruvate <=> L-Phenylalanine. L-Phenylalanine + 2-Oxoglutarate <=> Phenylpyruvate + L-Glutamate (R00694, EC 2.6.1.57, 2.6.1.9). Catalysed by histidinol-phosphate aminotransferase: hisC1 (H16_A0793), hisC2 (H16_A3415); aromatic-amino-acid transaminase: tyrB1 (H16_A1151), h16_A1494 (H16_A1494), tyrB2 (H16_B1081).
D-Phenylalanine => Phenylpyruvate. D-Phenylalanine + H2O + Quinone <=> Phenylpyruvate + Ammonia + Hydroquinone (R01374, EC 1.4.5.1). Catalysed by D-amino-acid dehydrogenase: dadA2 (H16_A0770), dadA1 (H16_A0817), dadA5 (H16_A1505), dadA6 (H16_B0508).
Phenylpyruvate => 2-Hydroxyphenylacetate. Phenylpyruvate + Oxygen <=> 2-Hydroxyphenylacetate + CO2 (R01372, EC 1.13.11.27). Catalysed by 4-hydroxyphenylpyruvate dioxygenase: hpd (H16_B1083).
Phenylacetaldehyde <=> Phenylacetic acid. Phenylacetaldehyde + NAD+ + H2O <=> Phenylacetic acid + NADH + H+ (R02536, EC 1.2.1.39). Catalysed by phenylacetaldehyde dehydrogenase: feaB (H16_B1939).
D-Phenylalanine <=> Phenylpyruvate. D-Phenylalanine + 2-Oxoglutarate <=> Phenylpyruvate + D-Glutamate (R01582, EC 2.6.1.21). Catalysed by D-alanine transaminase: dat (H16_A2521).
2-Phenylacetamide => Phenylacetic acid. 2-Phenylacetamide + H2O <=> Phenylacetic acid + Ammonia (R02540, EC 3.5.1.4). Catalysed by amidase: h16_A1469 (H16_A1469), h16_A1732 (H16_A1732), h16_A3386 (H16_A3386), h16_B1172 (H16_B1172), h16_B1874 (H16_B1874), h16_B2307 (H16_B2307).
L-Phenylalanine => 2-Phenylacetamide. L-Phenylalanine + Oxygen <=> 2-Phenylacetamide + CO2 (R00698, EC 1.11.1.21). Catalysed by catalase-peroxidase: katG (H16_A2777).
Phenethylamine <=> Phenylacetaldehyde. Phenethylamine + Oxygen + H2O <=> Phenylacetaldehyde + Ammonia + Hydrogen peroxide (R02613, EC 1.4.3.4). Catalysed by monoamine oxidase: maoB (H16_A0831), lao1 (H16_A0845).
L-Phenylalanine => L-Tyrosine. Tetrahydrobiopterin + L-Phenylalanine + Oxygen <=> Dihydrobiopterin + L-Tyrosine + H2O (R01795, EC 1.14.16.1). Catalysed by phenylalanine-4-hydroxylase: phhA (H16_A3678).
Phenyllactate <=> Phenylpyruvate. Phenyllactate + NADP+ <=> Phenylpyruvate + NADPH + H+ (R01371, EC 1.1.1.237). Catalysed by hydroxycarboxylate dehydrogenase B: h16_B0942.
